AGORA2 Staphylococcus aureus M1405: Fatty acid synthesis
Organism: Staphylococcus aureus M1405
124 reactions and 11 genes.

reaction | equation | compartment | EC | gene rule | PMID
2-methylpropionyl-ACPmalonyl-[acyl-carrier-protein] C-acyltransferase (decarboxylating) | 2-methylpropionyl-ACP,isobutyryl-ACP + H+ + Malonyl-[acyl-carrier protein] -> 4-methyl-3-oxo-pentanoyl-ACP + acyl carrier protein + CO2 | cytosol | 2.3.1.41 | WWQ_RS08475 and WWQ_RS08470 | -
4-methyl-3-oxo-pentanoyl-ACPNADP+ oxidoreductase | 4-methyl-3-oxo-pentanoyl-ACP + H+ + NADPH <-> 4-methyl-3-hydroxy-pentanoyl-ACP + NADP+ | cytosol | 1.1.1.100 | WWQ_RS09690 | -
3-methylbutanoyl-ACPmalonyl-[acyl-carrier-protein] C-acyltransferase (decarboxylating) | 3-methylbutanoyl-ACP,isovaleryl-ACP + H+ + Malonyl-[acyl-carrier protein] -> 5-methyl-3-oxo-hexanoyl-ACP + acyl carrier protein + CO2 | cytosol | 2.3.1.41 | WWQ_RS08470 and WWQ_RS08475 | -
5-methyl-3-oxo-hexanoyl-ACPNADP+ oxidoreductase | 5-methyl-3-oxo-hexanoyl-ACP + H+ + NADPH <-> 5-methyl-3-hydroxy-hexanoyl-ACP + NADP+ | cytosol | 1.1.1.100 | WWQ_RS09690 | -
5-methyl-3-hydroxy-hexanoyl-ACP hydro-lyase | 5-methyl-3-hydroxy-hexanoyl-ACP -> 5-methyl-trans-hex-2-enoyl-ACP + H2O | cytosol | 4.2.1.59 | - | -
5-methyl-trans-hex-2-enoyl-ACPNAD+ oxidoreductase (A-specific) | 5-methyl-trans-hex-2-enoyl-ACP + H+ + NADH -> 5-methyl-hexanoyl-ACP + NAD+ | cytosol | 1.3.1.9 | WWQ_RS08605 | -
5-methyl-hexanoyl-ACPmalonyl-[acyl-carrier-protein] C-acyltransferase (decarboxylating) | 5-methyl-hexanoyl-ACP + H+ + Malonyl-[acyl-carrier protein] -> 7-methyl-3-oxo-octanoyl-ACP + acyl carrier protein + CO2 | cytosol | 2.3.1.41 | WWQ_RS08475 and WWQ_RS08470 | -
7-methyl-3-oxo-octanoyl-ACPNADP+ oxidoreductase | 7-methyl-3-oxo-octanoyl-ACP + H+ + NADPH <-> 7-methyl-3-hydroxy-octanoyl-ACP + NADP+ | cytosol | 1.1.1.100 | WWQ_RS09690 | -
7-methyl-3-hydroxy-octanoyl-ACP hydro-lyase | 7-methyl-3-hydroxy-octanoyl-ACP -> 7-methyl-trans-oct-2-enoyl-ACP + H2O | cytosol | 4.2.1.59 | - | -
7-methyl-trans-oct-2-enoyl-ACPNAD+ oxidoreductase (A-specific) | 7-methyl-trans-oct-2-enoyl-ACP + H+ + NADH -> 7-methyl-octanoyl-ACP + NAD+ | cytosol | 1.3.1.9 | WWQ_RS08605 | -
7-methyl-octanoyl-ACPmalonyl-[acyl-carrier-protein] C-acyltransferase (decarboxylating) | 7-methyl-octanoyl-ACP + H+ + Malonyl-[acyl-carrier protein] -> 9-methyl-3-oxo-decanoyl-ACP + acyl carrier protein + CO2 | cytosol | 2.3.1.41 | WWQ_RS08475 and WWQ_RS08470 | -
9-methyl-3-oxo-decanoyl-ACPNADP+ oxidoreductase | 9-methyl-3-oxo-decanoyl-ACP + H+ + NADPH <-> 9-methyl-3-hydroxy-decanoyl-ACP + NADP+ | cytosol | 1.1.1.100 | WWQ_RS09690 | -
9-methyl-3-hydroxy-decanoyl-ACP hydro-lyase | 9-methyl-3-hydroxy-decanoyl-ACP -> 9-methyl-trans-dec-2-enoyl-ACP + H2O | cytosol | 4.2.1.59 | - | -
9-methyl-trans-dec-2-enoyl-ACPNAD+ oxidoreductase (A-specific) | 9-methyl-trans-dec-2-enoyl-ACP + H+ + NADH -> 9-methyl-decanoyl-ACP + NAD+ | cytosol | 1.3.1.9 | WWQ_RS08605 | -
9-methyl-decanoyl-ACPmalonyl-[acyl-carrier-protein] C-acyltransferase (decarboxylating) | 9-methyl-decanoyl-ACP + H+ + Malonyl-[acyl-carrier protein] -> 11-methyl-3-oxo-dodecanoyl-ACP + acyl carrier protein + CO2 | cytosol | 2.3.1.41 | WWQ_RS08475 and WWQ_RS08470 | -
11-methyl-3-oxo-dodecanoyl-ACPNADP+ oxidoreductase | 11-methyl-3-oxo-dodecanoyl-ACP + H+ + NADPH <-> 11-methyl-3-hydroxy-dodecanoyl-ACP + NADP+ | cytosol | 1.1.1.100 | WWQ_RS09690 | -
11-methyl-3-hydroxy-dodecanoyl-ACP hydro-lyase | 11-methyl-3-hydroxy-dodecanoyl-ACP -> 11-methyl-trans-dodec-2-enoyl-ACP + H2O | cytosol | 4.2.1.59 | - | -
11-methyl-trans-dodec-2-enoyl-ACPNAD+ oxidoreductase (A-specific) | 11-methyl-trans-dodec-2-enoyl-ACP + H+ + NADH -> 11-methyl-dodecanoyl-ACP + NAD+ | cytosol | 1.3.1.9 | WWQ_RS08605 | -
11-methyl-dodecanoyl-ACPmalonyl-[acyl-carrier-protein] C-acyltransferase (decarboxylating) | 11-methyl-dodecanoyl-ACP + H+ + Malonyl-[acyl-carrier protein] -> 13-methyl-3-oxo-tetra-decanoyl-ACP + acyl carrier protein + CO2 | cytosol | 2.3.1.41 | WWQ_RS08470 and WWQ_RS08475 | -
13-methyl-3-oxo-tetra-decanoyl-ACPNADP+ oxidoreductase | 13-methyl-3-oxo-tetra-decanoyl-ACP + H+ + NADPH <-> 13-methyl-3-hydroxy-tetra-decanoyl-ACP + NADP+ | cytosol | 1.1.1.100 | WWQ_RS09690 | -
13-methyl-3-hydroxy-tetra-decanoyl-ACP hydro-lyase | 13-methyl-3-hydroxy-tetra-decanoyl-ACP -> 13-methyl-trans-tetra-dec-2-enoyl-ACP + H2O | cytosol | 4.2.1.59 | - | -
13-methyl-trans-tetra-dec-2-enoyl-ACPNAD+ oxidoreductase (A-specific) | 13-methyl-trans-tetra-dec-2-enoyl-ACP + H+ + NADH -> 13-methyl-tetra-decanoyl-ACP + NAD+ | cytosol | 1.3.1.9 | WWQ_RS08605 | -
13-methyl-tetra-decanoyl-ACPmalonyl-[acyl-carrier-protein] C-acyltransferase (decarboxylating) | 13-methyl-tetra-decanoyl-ACP + H+ + Malonyl-[acyl-carrier protein] -> 15-methyl-3-oxo-hexa-decanoyl-ACP + acyl carrier protein + CO2 | cytosol | 2.3.1.41 | WWQ_RS08470 and WWQ_RS08475 | -
15-methyl-3-oxo-hexa-decanoyl-ACPNADP+ oxidoreductase | 15-methyl-3-oxo-hexa-decanoyl-ACP + H+ + NADPH <-> 15-methyl-3-hydroxy-hexa-decanoyl-ACP + NADP+ | cytosol | 1.1.1.100 | WWQ_RS09690 | -
15-methyl-3-hydroxy-hexa-decanoyl-ACP hydro-lyase | 15-methyl-3-hydroxy-hexa-decanoyl-ACP -> 15-methyl-trans-hexa-dec-2-enoyl-ACP + H2O | cytosol | 4.2.1.59 | - | -
15-methyl-trans-hexa-dec-2-enoyl-ACPNAD+ oxidoreductase (A-specific) | 15-methyl-trans-hexa-dec-2-enoyl-ACP + H+ + NADH -> 15-methyl-hexa-decanoyl-ACP + NAD+ | cytosol | 1.3.1.9 | WWQ_RS08605 | -
4-methyl-3-oxo-hexanoyl-ACPmalonyl-[acyl-carrier-protein] C-acyltransferase (decarboxylating) | 2-methylbutanoyl-ACP,2-methylbutyryl-ACP + H+ + Malonyl-[acyl-carrier protein] -> 4-methyl-3-oxo-hexanoyl-ACP + acyl carrier protein + CO2 | cytosol | 2.3.1.41 | WWQ_RS08470 and WWQ_RS08475 | -
4-methyl-3-oxo-hexanoyl-ACPNADP+ oxidoreductase | 4-methyl-3-oxo-hexanoyl-ACP + H+ + NADPH <-> 4-methyl-3-hydroxy-hexanoyl-ACP + NADP+ | cytosol | 1.1.1.100 | WWQ_RS09690 | -
4-methyl-3-hydroxy-hexanoyl-ACP hydro-lyase | 4-methyl-3-hydroxy-hexanoyl-ACP -> 4-methyl-trans-hex-2-enoyl-ACP + H2O | cytosol | 4.2.1.59 | - | -
4-methyl-trans-hex-2-enoyl-ACPNAD+ oxidoreductase (A-specific) | 4-methyl-trans-hex-2-enoyl-ACP + H+ + NADH -> 4-methyl-hexanoyl-ACP + NAD+ | cytosol | 1.3.1.9 | WWQ_RS08605 | -
4-methyl-hexanoyl-ACPmalonyl-[acyl-carrier-protein] C-acyltransferase (decarboxylating) | 4-methyl-hexanoyl-ACP + H+ + Malonyl-[acyl-carrier protein] -> 6-methyl-3-oxo-octanoyl-ACP + acyl carrier protein + CO2 | cytosol | 2.3.1.41 | WWQ_RS08475 and WWQ_RS08470 | -
6-methyl-3-oxo-octanoyl-ACPNADP+ oxidoreductase | 6-methyl-3-oxo-octanoyl-ACP + H+ + NADPH <-> 6-methyl-3-hydroxy-octanoyl-ACP + NADP+ | cytosol | 1.1.1.100 | WWQ_RS09690 | -
6-methyl-3-hydroxy-octanoyl-ACP hydro-lyase | 6-methyl-3-hydroxy-octanoyl-ACP -> 6-methyl-trans-oct-2-enoyl-ACP + H2O | cytosol | 4.2.1.59 | - | -
6-methyl-trans-oct-2-enoyl-ACPNAD+ oxidoreductase (A-specific) | 6-methyl-trans-oct-2-enoyl-ACP + H+ + NADH -> 6-methyl-octanoyl-ACP + NAD+ | cytosol | 1.3.1.9 | WWQ_RS08605 | -
6-methyl-octanoyl-ACPmalonyl-[acyl-carrier-protein] C-acyltransferase (decarboxylating) | 6-methyl-octanoyl-ACP + H+ + Malonyl-[acyl-carrier protein] -> 8-methyl-3-oxo-decanoyl-ACP + acyl carrier protein + CO2 | cytosol | 2.3.1.41 | WWQ_RS08475 and WWQ_RS08470 | -
8-methyl-3-oxo-decanoyl-ACPNADP+ oxidoreductase | 8-methyl-3-oxo-decanoyl-ACP + H+ + NADPH <-> 8-methyl-3-hydroxy-decanoyl-ACP + NADP+ | cytosol | 1.1.1.100 | WWQ_RS09690 | -
8-methyl-3-hydroxy-decanoyl-ACP hydro-lyase | 8-methyl-3-hydroxy-decanoyl-ACP -> 8-methyl-trans-dec-2-enoyl-ACP + H2O | cytosol | 4.2.1.59 | - | -
8-methyl-trans-dec-2-enoyl-ACPNAD+ oxidoreductase (A-specific) | 8-methyl-trans-dec-2-enoyl-ACP + H+ + NADH -> 8-methyl-decanoyl-ACP + NAD+ | cytosol | 1.3.1.9 | WWQ_RS08605 | -
8-methyl-decanoyl-ACPmalonyl-[acyl-carrier-protein] C-acyltransferase (decarboxylating) | 8-methyl-decanoyl-ACP + H+ + Malonyl-[acyl-carrier protein] -> 10-methyl-3-oxo-dodecanoyl-ACP + acyl carrier protein + CO2 | cytosol | 2.3.1.41 | WWQ_RS08470 and WWQ_RS08475 | -
10-methyl-3-oxo-dodecanoyl-ACPNADP+ oxidoreductase | 10-methyl-3-oxo-dodecanoyl-ACP + H+ + NADPH <-> 10-methyl-3-hydroxy-dodecanoyl-ACP + NADP+ | cytosol | 1.1.1.100 | WWQ_RS09690 | -
10-methyl-3-hydroxy-dodecanoyl-ACP hydro-lyase | 10-methyl-3-hydroxy-dodecanoyl-ACP -> 10-methyl-trans-dodec-2-enoyl-ACP + H2O | cytosol | 4.2.1.59 | - | -
10-methyl-trans-dodec-2-enoyl-ACPNAD+ oxidoreductase (A-specific) | 10-methyl-trans-dodec-2-enoyl-ACP + H+ + NADH -> 10-methyl-dodecanoyl-ACP + NAD+ | cytosol | 1.3.1.9 | WWQ_RS08605 | -
10-methyl-dodecanoyl-ACPmalonyl-[acyl-carrier-protein] C-acyltransferase (decarboxylating) | 10-methyl-dodecanoyl-ACP + H+ + Malonyl-[acyl-carrier protein] -> 12-methyl-3-oxo-tetra-decanoyl-ACP + acyl carrier protein + CO2 | cytosol | 2.3.1.41 | WWQ_RS08475 and WWQ_RS08470 | -
12-methyl-3-oxo-tetra-decanoyl-ACPNADP+ oxidoreductase | 12-methyl-3-oxo-tetra-decanoyl-ACP + H+ + NADPH <-> 12-methyl-3-hydroxy-tetra-decanoyl-ACP + NADP+ | cytosol | 1.1.1.100 | WWQ_RS09690 | -
12-methyl-3-hydroxy-tetra-decanoyl-ACP hydro-lyase | 12-methyl-3-hydroxy-tetra-decanoyl-ACP -> 12-methyl-trans-tetra-dec-2-enoyl-ACP + H2O | cytosol | 4.2.1.59 | - | -
12-methyl-trans-tetra-dec-2-enoyl-ACPNAD+ oxidoreductase (A-specific) | 12-methyl-trans-tetra-dec-2-enoyl-ACP + H+ + NADH -> 12-methyl-tetra-decanoyl-ACP + NAD+ | cytosol | 1.3.1.9 | WWQ_RS08605 | -
12-methyl-tetra-decanoyl-ACPmalonyl-[acyl-carrier-protein] C-acyltransferase (decarboxylating) | 12-methyl-tetra-decanoyl-ACP + H+ + Malonyl-[acyl-carrier protein] -> 14-methyl-3-oxo-hexa-decanoyl-ACP + acyl carrier protein + CO2 | cytosol | 2.3.1.41 | WWQ_RS08470 and WWQ_RS08475 | -
14-methyl-3-oxo-hexa-decanoyl-ACPNADP+ oxidoreductase | 14-methyl-3-oxo-hexa-decanoyl-ACP + H+ + NADPH <-> 14-methyl-3-hydroxy-hexa-decanoyl-ACP + NADP+ | cytosol | 1.1.1.100 | WWQ_RS09690 | -
14-methyl-3-hydroxy-hexa-decanoyl-ACP hydro-lyase | 14-methyl-3-hydroxy-hexa-decanoyl-ACP -> 14-methyl-trans-hexa-dec-2-enoyl-ACP + H2O | cytosol | 4.2.1.59 | - | -
14-methyl-trans-hexa-dec-2-enoyl-ACPNAD+ oxidoreductase (A-specific) | 14-methyl-trans-hexa-dec-2-enoyl-ACP + H+ + NADH -> 14-methyl-hexa-decanoyl-ACP + NAD+ | cytosol | 1.3.1.9 | WWQ_RS08605 | -
acyl-CoA dehydrogenase (octanoyl-CoA), reversed | H+ + NADH + trans-Oct-2-enoyl-CoA -> NAD+ + Octanoyl-CoA (n-C8:0CoA) | cytosol | 1.3.8.7, 1.3.8.8 | WWQ_RS04680 or WWQ_RS15190 | -
acyl-CoA dehydrogenase (decanoyl-CoA), reversed | trans-Dec-2-enoyl-CoA + H+ + NADH -> Decanoyl-CoA (n-C10:0CoA) + NAD+ | cytosol | 1.3.8.7, 1.3.8.8 | WWQ_RS15190 or WWQ_RS04680 | -
acyl-CoA dehydrogenase (dodecanoyl-CoA), reversed | trans-Dodec-2-enoyl-CoA + H+ + NADH -> Dodecanoyl-CoA (n-C12:0CoA) + NAD+ | cytosol | 1.3.8.7, 1.3.8.8 | WWQ_RS15190 or WWQ_RS04680 | -
acyl-CoA dehydrogenase (tetradecanoyl-CoA), reversed | H+ + NADH + trans-Tetradec-2-enoyl-CoA -> NAD+ + Tetradecanoyl-CoA (n-C14:0CoA) | cytosol | 1.3.8.7, 1.3.8.8 | WWQ_RS04680 or WWQ_RS15190 | -
acyl-CoA dehydrogenase (hexadecanoyl-CoA), irreversible | H+ + trans-Hexadec-2-enoyl-CoA + NADH -> NAD+ + Palmitoyl-CoA (n-C16:0CoA) | cytosol | 1.3.8.7, 1.3.8.8 | WWQ_RS04680 or WWQ_RS15190 | -
10-methyl-trans-undec-2-enoyl-ACPNAD+ oxidoreductase (A-specific) | 10-methyl-trans-undec-2-enoyl-ACP + H+ + NADH -> 10-methyl-undecanoyl-ACP + NAD+ | cytosol | 1.3.1.9 | WWQ_RS08605 | -
10-methyl-undecanoyl-ACPmalonyl-[acyl-carrier-protein] C-acyltransferase (decarboxylating) | 10-methyl-undecanoyl-ACP + H+ + Malonyl-[acyl-carrier protein] -> 12-methyl-3-oxo-tridecanoyl-ACP + acyl carrier protein + CO2 | cytosol | 2.3.1.41 | WWQ_RS08475 and WWQ_RS08470 | -
12-methyl-3-oxo-tridecanoyl-ACPNADP+ oxidoreductase | 12-methyl-3-oxo-tridecanoyl-ACP + H+ + NADPH <-> 12-methyl-3-hydroxy-tridecanoyl-ACP + NADP+ | cytosol | 1.1.1.100 | WWQ_RS09690 | -
12-methyl-trans-tridec-2-enoyl-ACPNAD+ oxidoreductase (A-specific) | 12-methyl-trans-tridec-2-enoyl-ACP + H+ + NADH -> 12-methyl-tridecanoyl-ACP + NAD+ | cytosol | 1.3.1.9 | WWQ_RS08605 | -
12-methyl-tridecanoyl-ACPmalonyl-[acyl-carrier-protein] C-acyltransferase (decarboxylating) | 12-methyl-tridecanoyl-ACP + H+ + Malonyl-[acyl-carrier protein] -> 14-methyl-3-oxo-pentadecanoyl-ACP + acyl carrier protein + CO2 | cytosol | 2.3.1.41 | WWQ_RS08470 and WWQ_RS08475 | -
14-methyl-3-oxo-pentadecanoyl-ACPNADP+ oxidoreductase | 14-methyl-3-oxo-pentadecanoyl-ACP + H+ + NADPH <-> 14-methyl-3-hydroxy-pentadecanoyl-ACP + NADP+ | cytosol | 1.1.1.100 | WWQ_RS09690 | -
14-methyl-trans-pentadec-2-enoyl-ACPNAD+ oxidoreductase (A-specific) | 14-methyl-trans-pentadec-2-enoyl-ACP + H+ + NADH -> 14-methyl-pentadecanoyl-ACP + NAD+ | cytosol | 1.3.1.9 | WWQ_RS08605 | -
4-methyl-trans-pent-2-enoyl-ACPNAD+ oxidoreductase (A-specific) | 4-methyl-trans-pent-2-enoyl-ACP + H+ + NADH -> 4-methyl-pentanoyl-ACP + NAD+ | cytosol | 1.3.1.9 | WWQ_RS08605 | -
4-methyl-pentanoyl-ACPmalonyl-[acyl-carrier-protein] C-acyltransferase (decarboxylating) | 4-methyl-pentanoyl-ACP + H+ + Malonyl-[acyl-carrier protein] -> 6-methyl-3-oxo-heptanoyl-ACP + acyl carrier protein + CO2 | cytosol | 2.3.1.41 | WWQ_RS08475 and WWQ_RS08470 | -
6-methyl-3-oxo-heptanoyl-ACPNADP+ oxidoreductase | 6-methyl-3-oxo-heptanoyl-ACP + H+ + NADPH <-> 6-methyl-3-hydroxy-heptanoyl-ACP + NADP+ | cytosol | 1.1.1.100 | WWQ_RS09690 | -
6-methyl-trans-hept-2-enoyl-ACPNAD+ oxidoreductase (A-specific) | 6-methyl-trans-hept-2-enoyl-ACP + H+ + NADH -> 6-methyl-heptanoyl-ACP + NAD+ | cytosol | 1.3.1.9 | WWQ_RS08605 | -
6-methyl-heptanoyl-ACPmalonyl-[acyl-carrier-protein] C-acyltransferase (decarboxylating) | 6-methyl-heptanoyl-ACP + H+ + Malonyl-[acyl-carrier protein] -> 8-methyl-3-oxo-nonanoyl-ACP + acyl carrier protein + CO2 | cytosol | 2.3.1.41 | WWQ_RS08475 and WWQ_RS08470 | -
8-methyl-3-oxo-nonanoyl-ACPNADP+ oxidoreductase | 8-methyl-3-oxo-nonanoyl-ACP + H+ + NADPH <-> 8-methyl-3-hydroxy-nonanoyl-ACP + NADP+ | cytosol | 1.1.1.100 | WWQ_RS09690 | -
8-methyl-trans-non-2-enoyl-ACPNAD+ oxidoreductase (A-specific) | 8-methyl-trans-non-2-enoyl-ACP + H+ + NADH -> 8-methyl-nonanoyl-ACP + NAD+ | cytosol | 1.3.1.9 | WWQ_RS08605 | -
8-methyl-nonanoyl-ACPmalonyl-[acyl-carrier-protein] C-acyltransferase (decarboxylating) | 8-methyl-nonanoyl-ACP + H+ + Malonyl-[acyl-carrier protein] -> 10-methyl-3-oxo-undecanoyl-ACP + acyl carrier protein + CO2 | cytosol | 2.3.1.41 | WWQ_RS08470 and WWQ_RS08475 | -
10-methyl-3-oxo-undecanoyl-ACPNADP+ oxidoreductase | 10-methyl-3-oxo-undecanoyl-ACP + H+ + NADPH <-> 10-methyl-3-hydroxy-undecanoyl-ACP + NADP+ | cytosol | 1.1.1.100 | WWQ_RS09690 | -
2-Methylprop-2-enoyl-CoA (2-Methylbut-2-enoyl-CoA) | 2-methylcrotonoyl-CoA(4-) + H2O <-> (2S,3S)-3-hydroxy-2-methylbutanoyl-CoA(4-) | cytosol | 4.2.1.17 | WWQ_RS04955 | -
3-hydroxyacyl-CoA dehydrogenase (2-Methylacetoacetyl-CoA) | (2S,3S)-3-hydroxy-2-methylbutanoyl-CoA(4-) + NAD+ <-> 2-methylacetoacetyl-CoA(4-) + H+ + NADH | cytosol | 1.1.1.35 | (WWQ_RS15495 or WWQ_RS04955) and WWQ_RS04955 | -
Fatty-Acid- Coenzyme A Ligase (Tetradecanoate) | ATP + CoA + tetradecanoate (n-C14:0) -> AMP + Diphosphate + Tetradecanoyl-CoA (n-C14:0CoA) | cytosol | 6.2.1.3 | WWQ_RS04965 or WWQ_RS06680 or WWQ_RS04700 | -
C160 Fatty Acid Activation | ATP + CoA + Hexadecanoate (n-C16:0) -> AMP + Palmitoyl-CoA (n-C16:0CoA) + Diphosphate | cytosol | 6.2.1.3 | WWQ_RS06680 or WWQ_RS04700 or WWQ_RS04965 | -
Fatty-Acid- Coenzyme A Ligase (Hexadecenoate) | ATP + CoA + Hexadecenoate (n-C16:1) <-> AMP + Hexadecenoyl-CoA (n-C16:1CoA) + Diphosphate | cytosol | - | WWQ_RS06680 or WWQ_RS04700 or WWQ_RS04965 | -
C180 Fatty Acid Activation | ATP + CoA + octadecanoate (n-C18:0) -> AMP + Diphosphate + Stearoyl-CoA (n-C18:0CoA) | cytosol | 6.2.1.3 | WWQ_RS06680 or WWQ_RS04700 or WWQ_RS04965 | -
C181 Fatty Acid Activation | ATP + CoA + octadecenoate (n-C18:1) -> AMP + Octadecenoyl-CoA (n-C18:1CoA) + Diphosphate | cytosol | 6.2.1.3 | WWQ_RS06680 or WWQ_RS04700 or WWQ_RS04965 | -
fatty-acid--CoA ligase (ANTEISO15) | ATP + CoA + Fatty acid (Anteiso-C15:0) <-> fa4coa,Anteiso-C15:0 CoA Anteisopentadecanoyl-CoA + AMP + Diphosphate | cytosol | 6.2.1.3 | WWQ_RS04965 or WWQ_RS04700 or WWQ_RS06680 | -
fatty-acid--CoA ligase (ANTEISO17) | ATP + CoA + Fatty acid (Anteiso-C17:0) <-> fa12coa,Anteiso-C17:0 CoA Anteisoheptadecanoyl-CoA + AMP + Diphosphate | cytosol | 6.2.1.3 | WWQ_RS04700 or WWQ_RS06680 or WWQ_RS04965 | -
fatty-acid--CoA ligase (ISO14) | ATP + CoA + Fatty acid (Iso-C14:0) <-> AMP + fa1coa,Iso-C14:0 CoA Isotetradecanoyl-CoA + Diphosphate | cytosol | 6.2.1.3 | WWQ_RS04965 or WWQ_RS04700 or WWQ_RS06680 | -
fatty-acid--CoA ligase (ISO15) | ATP + CoA + Fatty acid (Iso-C15:0) <-> AMP + fa3coa,Iso-C15:0 CoA Isopentadecanoyl-CoA + Diphosphate | cytosol | 6.2.1.3 | WWQ_RS06680 or WWQ_RS04700 or WWQ_RS04965 | -
fatty-acid--CoA ligase (ISO16) | ATP + CoA + Fatty acid (iso-C16:0) <-> AMP + fa6coa,Iso-C16:0 CoA Isohexadecanoyl-CoA + Diphosphate | cytosol | 6.2.1.3 | WWQ_RS06680 or WWQ_RS04700 or WWQ_RS04965 | -
fatty-acid--CoA ligase (ISO17) | ATP + CoA + Fatty acid (Iso-C17:0) <-> AMP + fa11coa, Iso-C17:0 CoA Isoheptadecanoyl-CoA + Diphosphate | cytosol | 6.2.1.3 | WWQ_RS06680 or WWQ_RS04700 or WWQ_RS04965 | -
3-hydroxyacyl-CoA dehydrogenase (acetoacetyl-CoA) | Acetoacetyl-CoA + H+ + NADH <-> (S)-3-hydroxybutanoyl-CoA(4-) + NAD+ | cytosol | 1.1.1.35 | (WWQ_RS15495 or WWQ_RS04955) and WWQ_RS04955 | -
3-hydroxyacyl-CoA dehydrogenase (3-oxohexanoyl-CoA) | 3-Oxohexanoyl-CoA + H+ + NADH <-> (S)-3-Hydroxyhexanoyl-CoA + NAD+ | cytosol | 1.1.1.35 | WWQ_RS04955 and (WWQ_RS15495 or WWQ_RS04955) | -
3-hydroxyacyl-CoA dehydrogenase (3-oxooctanoyl-CoA) | 3-Oxooctanoyl-CoA + H+ + NADH <-> (S)-3-Hydroxyoctanoyl-CoA + NAD+ | cytosol | 1.1.1.35 | WWQ_RS04955 and (WWQ_RS04955 or WWQ_RS15495) | -
3-hydroxyacyl-CoA dehydrogenase (3-oxodecanoyl-CoA) | 3-Oxodecanoyl-CoA + H+ + NADH <-> (S)-3-Hydroxydecanoyl-CoA + NAD+ | cytosol | 1.1.1.35 | WWQ_RS04955 and (WWQ_RS15495 or WWQ_RS04955) | -
3-hydroxyacyl-CoA dehydrogenase (3-oxododecanoyl-CoA) | 3-Oxododecanoyl-CoA + H+ + NADH <-> (S)-3-Hydroxydodecanoyl-CoA + NAD+ | cytosol | 1.1.1.35 | (WWQ_RS15495 or WWQ_RS04955) and WWQ_RS04955 | -
3-hydroxyacyl-CoA dehydrogenase (3-oxotetradecanoyl-CoA) | 3-Oxotetradecanoyl-CoA + H+ + NADH <-> (S)-3-Hydroxytetradecanoyl-CoA + NAD+ | cytosol | 1.1.1.35 | (WWQ_RS15495 or WWQ_RS04955) and WWQ_RS04955 | -
3-hydroxyacyl-CoA dehydrogenase (3-oxohexadecanoyl-CoA) | 3-oxopalmitoyl-CoA(4-) + H+ + NADH <-> (S)-3-Hydroxyhexadecanoyl-CoA + NAD+ | cytosol | 1.1.1.35 | WWQ_RS04955 and (WWQ_RS15495 or WWQ_RS04955) | -
3-hydroxyadipyl-CoA dehydrogenase (NADH) | (3S)-3-Hydroxyadipyl-CoA + NAD+ -> H+ + NADH + 3-Oxoadipyl-CoA | cytosol | 1.1.1.35 | (WWQ_RS15495 or WWQ_RS04955) and WWQ_RS04955 | -
beta-ketoacyl-ACP synthase | Acetyl-ACP + H+ + Malonyl-[acyl-carrier protein] -> acyl carrier protein + Acetoacetyl-ACP + CO2 | cytosol | 2.3.1.41 | WWQ_RS08470 and WWQ_RS08475 | -
3-oxoacyl-[acyl-carrier-protein] reductase (n-C4:0) | Acetoacetyl-ACP + H+ + NADPH <-> (3R)-3-Hydroxyacyl-[acyl-carrier protein] + NADP+ | cytosol | 1.1.1.100 | WWQ_RS09690 | -
3-hydroxyacyl-[acyl-carrier-protein] dehydratase (n-C4:0) | (3R)-3-Hydroxyacyl-[acyl-carrier protein] -> But-2-enoyl-[acyl-carrier protein] + H2O | cytosol | 4.2.1.59 | - | -
enoyl-[acyl-carrier-protein] reductase (NADH) (n-C4:0) | But-2-enoyl-[acyl-carrier protein] + H+ + NADH -> Butyryl-ACP (n-C4:0ACP) + NAD+ | cytosol | 1.3.1.9 | WWQ_RS08605 | -
3-oxoacyl-[acyl-carrier-protein] synthase (n-C6:0) | Butyryl-ACP (n-C4:0ACP) + H+ + Malonyl-[acyl-carrier protein] -> 3-Oxohexanoyl-[acyl-carrier protein] + acyl carrier protein + CO2 | cytosol | 2.3.1.41 | WWQ_RS08475 and WWQ_RS08470 | -
3-oxoacyl-[acyl-carrier-protein] reductase (n-C6:0) | 3-Oxohexanoyl-[acyl-carrier protein] + H+ + NADPH <-> (R)-3-Hydroxyhexanoyl-[acyl-carrier protein] + NADP+ | cytosol | 1.1.1.100 | WWQ_RS09690 | -
3-hydroxyacyl-[acyl-carrier-protein] dehydratase (n-C6:0) | (R)-3-Hydroxyhexanoyl-[acyl-carrier protein] -> H2O + trans-Hex-2-enoyl-[acyl-carrier protein] | cytosol | 4.2.1.59 | - | -
enoyl-[acyl-carrier-protein] reductase (NADH) (n-C6:0) | H+ + NADH + trans-Hex-2-enoyl-[acyl-carrier protein] -> Hexanoyl-ACP (n-C6:0ACP) + NAD+ | cytosol | 1.3.1.9 | WWQ_RS08605 | -
3-oxoacyl-[acyl-carrier-protein] synthase (n-C8:0) | H+ + Hexanoyl-ACP (n-C6:0ACP) + Malonyl-[acyl-carrier protein] -> 3-Oxooctanoyl-[acyl-carrier protein] + acyl carrier protein + CO2 | cytosol | 2.3.1.41 | WWQ_RS08475 and WWQ_RS08470 | -
3-oxoacyl-[acyl-carrier-protein] reductase (n-C8:0) | 3-Oxooctanoyl-[acyl-carrier protein] + H+ + NADPH <-> (R)-3-Hydroxyoctanoyl-[acyl-carrier protein] + NADP+ | cytosol | 1.1.1.100 | WWQ_RS09690 | -
3-hydroxyacyl-[acyl-carrier-protein] dehydratase (n-C8:0) | (R)-3-Hydroxyoctanoyl-[acyl-carrier protein] -> H2O + trans-Oct-2-enoyl-[acyl-carrier protein] | cytosol | 4.2.1.59 | - | -
enoyl-[acyl-carrier-protein] reductase (NADH) (n-C8:0) | H+ + NADH + trans-Oct-2-enoyl-[acyl-carrier protein] -> NAD+ + Octanoyl-ACP (n-C8:0ACP) | cytosol | 1.3.1.9 | WWQ_RS08605 | -
3-oxoacyl-[acyl-carrier-protein] synthase (n-C10:0) | H+ + Malonyl-[acyl-carrier protein] + Octanoyl-ACP (n-C8:0ACP) -> 3-Oxodecanoyl-[acyl-carrier protein] + acyl carrier protein + CO2 | cytosol | 2.3.1.41 | WWQ_RS08470 and WWQ_RS08475 | -
3-oxoacyl-[acyl-carrier-protein] reductase (n-C10:0) | 3-Oxodecanoyl-[acyl-carrier protein] + H+ + NADPH <-> (R)-3-Hydroxydecanoyl-[acyl-carrier protein] + NADP+ | cytosol | 1.1.1.100 | WWQ_RS09690 | -
3-hydroxyacyl-[acyl-carrier-protein] dehydratase (n-C10:0) | (R)-3-Hydroxydecanoyl-[acyl-carrier protein] -> H2O + trans-Dec-2-enoyl-[acyl-carrier protein] | cytosol | 4.2.1.59 | - | -
enoyl-[acyl-carrier-protein] reductase (NADH) (n-C10:0) | H+ + NADH + trans-Dec-2-enoyl-[acyl-carrier protein] -> Decanoyl-ACP (n-C10:0ACP) + NAD+ | cytosol | 1.3.1.9 | WWQ_RS08605 | -
3-oxoacyl-[acyl-carrier-protein] synthase (n-C12:0) | Decanoyl-ACP (n-C10:0ACP) + H+ + Malonyl-[acyl-carrier protein] -> 3-Oxododecanoyl-[acyl-carrier protein] + acyl carrier protein + CO2 | cytosol | 2.3.1.41 | WWQ_RS08475 and WWQ_RS08470 | -
3-oxoacyl-[acyl-carrier-protein] reductase (n-C12:0) | 3-Oxododecanoyl-[acyl-carrier protein] + H+ + NADPH <-> (R)-3-Hydroxydodecanoyl-[acyl-carrier protein] + NADP+ | cytosol | 1.1.1.100 | WWQ_RS09690 | -
3-hydroxyacyl-[acyl-carrier-protein] dehydratase (n-C12:0) | (R)-3-Hydroxydodecanoyl-[acyl-carrier protein] -> H2O + trans-Dodec-2-enoyl-[acyl-carrier protein] | cytosol | 4.2.1.59 | - | -
enoyl-[acyl-carrier-protein] reductase (NADH) (n-C12:0) | H+ + NADH + trans-Dodec-2-enoyl-[acyl-carrier protein] -> Dodecanoyl-ACP (n-C12:0ACP) + NAD+ | cytosol | 1.3.1.9 | WWQ_RS08605 | -
3-oxoacyl-[acyl-carrier-protein] synthase (n-C14:0) | Dodecanoyl-ACP (n-C12:0ACP) + H+ + Malonyl-[acyl-carrier protein] -> 3-Oxotetradecanoyl-[acyl-carrier protein] + acyl carrier protein + CO2 | cytosol | 2.3.1.41 | WWQ_RS08470 and WWQ_RS08475 | -
3-oxoacyl-[acyl-carrier-protein] reductase (n-C14:0) | 3-Oxotetradecanoyl-[acyl-carrier protein] + H+ + NADPH <-> (R)-3-Hydroxytetradecanoyl-[acyl-carrier protein] + NADP+ | cytosol | 1.1.1.100 | WWQ_RS09690 | -
3-hydroxyacyl-[acyl-carrier-protein] dehydratase (n-C14:0) | (R)-3-Hydroxytetradecanoyl-[acyl-carrier protein] -> H2O + trans-Tetradec-2-enoyl-[acyl-carrier protein] | cytosol | 4.2.1.59 | - | -
enoyl-[acyl-carrier-protein] reductase (NADH) (n-C14:0) | H+ + NADH + trans-Tetradec-2-enoyl-[acyl-carrier protein] -> Myristoyl-ACP (n-C14:0ACP) + NAD+ | cytosol | 1.3.1.9 | WWQ_RS08605 | -
3-oxoacyl-[acyl-carrier-protein] synthase (n-C16:0) | H+ + Malonyl-[acyl-carrier protein] + Myristoyl-ACP (n-C14:0ACP) -> 3-Oxohexadecanoyl-[acyl-carrier protein] + acyl carrier protein + CO2 | cytosol | 2.3.1.41 | WWQ_RS08470 and WWQ_RS08475 | -
3-oxoacyl-[acyl-carrier-protein] reductase (n-C16:0) | 3-Oxohexadecanoyl-[acyl-carrier protein] + H+ + NADPH <-> R-3-hydroxypalmitoyl-[acyl-carrier protein] + NADP+ | cytosol | 1.1.1.100 | WWQ_RS09690 | -
3-hydroxyacyl-[acyl-carrier-protein] dehydratase (n-C16:0) | R-3-hydroxypalmitoyl-[acyl-carrier protein] -> H2O + trans-Hexadec-2-enoyl-[acyl-carrier protein] | cytosol | 4.2.1.59 | - | -
enoyl-[acyl-carrier-protein] reductase (NADH) (n-C16:0) | H+ + NADH + trans-Hexadec-2-enoyl-[acyl-carrier protein] -> NAD+ + Palmitoyl-ACP (n-C16:0ACP) | cytosol | 1.3.1.9 | WWQ_RS08605 | -
3-oxoacyl-[acyl-carrier-protein] synthase (n-C18:0) | H+ + Malonyl-[acyl-carrier protein] + Palmitoyl-ACP (n-C16:0ACP) -> 3-Oxooctadecanoyl-[acyl-carrier protein] + acyl carrier protein + CO2 | cytosol | 2.3.1.41 | WWQ_RS08470 and WWQ_RS08475 | -
3-oxoacyl-[acyl-carrier-protein] reductase (n-C18:0) | 3-Oxooctadecanoyl-[acyl-carrier protein] + H+ + NADPH <-> (R)-3-Hydroxyoctadecanoyl-[acyl-carrier protein] + NADP+ | cytosol | 1.1.1.100 | WWQ_RS09690 | -
3-hydroxyacyl-[acyl-carrier-protein] dehydratase (n-C18:0) | (R)-3-Hydroxyoctadecanoyl-[acyl-carrier protein] -> H2O + trans-octadec-2-enoyl-[acyl-carrier protein] | cytosol | 4.2.1.59 | - | -
enoyl-[acyl-carrier-protein] reductase (NADH) (n-C18:0) | H+ + NADH + trans-octadec-2-enoyl-[acyl-carrier protein] -> NAD+ + Octadecanoyl-ACP (n-C18:0ACP) | cytosol | 1.3.1.9 | WWQ_RS08605 | -